Organism: Bos taurus
Category: Metabolite Pathway / Metabolic
Propagated by homology from SMP0015130

Steps:
1. Ethanolamine + Adenosine triphosphate => Adenosine diphosphate + Hydrogen Ion + O-Phosphoethanolamine; catalysed by Choline kinase alpha (CHKA); EC 2.7.1.82
2. Cytidine triphosphate + O-Phosphoethanolamine => CDP-Ethanolamine + Pyrophosphate; catalysed by Ethanolamine-phosphate cytidylyltransferase (PCYT2); EC 2.7.7.14
3. CDP-Ethanolamine + DG(15:0/20:3(8Z,11Z,14Z)/0:0) => Cytidine monophosphate + PE(15:0/20:3(8Z,11Z,14Z)); catalysed by Ethanolaminephosphotransferase 1 (SELENOI)
4. Transport: PE(15:0/20:3(8Z,11Z,14Z)) [Endoplasmic Reticulum Membrane] => PE(15:0/20:3(8Z,11Z,14Z)) [Mitochondrial Inner Membrane]
5. L-Serine + PC(15:0/20:3(8Z,11Z,14Z)) => PS(15:0/20:3(8Z,11Z,14Z)) + Choline; catalysed by Phosphatidylserine synthase 1 (PTDSS1); EC 2.7.8.-
6. Transport: PS(15:0/20:3(8Z,11Z,14Z)) [Endoplasmic Reticulum Membrane] => PS(15:0/20:3(8Z,11Z,14Z)) [Mitochondrial Inner Membrane]
7. PS(15:0/20:3(8Z,11Z,14Z)) => PE(15:0/20:3(8Z,11Z,14Z)) + Carbon dioxide; catalysed by Phosphatidylserine decarboxylase proenzyme, mitochondrial (PISD)

Linked pathways:
Phosphatidylcholine Biosynthesis via PC(15:0/20:3(8Z,11Z,14Z))

Proteins:
Phosphatidylserine decarboxylase proenzyme, mitochondrial (PISD, Q58DH2); Ethanolamine-phosphate cytidylyltransferase (PCYT2, Q5EA75); Choline kinase alpha (CHKA, F1MI39); Phosphatidylserine synthase 1 (PTDSS1, Q2KHY9); Ethanolaminephosphotransferase 1 (SELENOI, Q17QM4)

Metabolites:
Adenosine diphosphate; Adenosine triphosphate; CDP-Ethanolamine; Carbon dioxide; Choline; Cytidine monophosphate; Cytidine triphosphate; DG(15:0/20:3(8Z,11Z,14Z)/0:0); Ethanolamine; Hydrogen Ion; L-Serine; O-Phosphoethanolamine; PC(15:0/20:3(8Z,11Z,14Z)); PE(15:0/20:3(8Z,11Z,14Z)); PS(15:0/20:3(8Z,11Z,14Z)); Pyrophosphate

Summary:
Phosphatidylethanolamines (PE) are a class of phospholipids that incorporate a phosphoric acid headgroup into a diacylglycerol backbone. They are the second most abundant phospholipid in eukaryotic cell membranes, and contrary to phosphatidylcholine, it is concentrated with phosphatidylserine in the cell membrane's inner leaflet. In the visualization, all enzymes that are dark green in colour are membrane-localized. The first pathway synthesizes phosphatidylethanolamine from ethanolamine via the Kennedy pathway. First, the cytosol-localized enzyme choline/ethanolamine kinase catalyzes the conversion of choline into phosphocholine. Second, choline-phosphate cytidylyltransferase, localized to the endoplasmic reticulum membrane, catalyzes the conversion of phosphocholine to CDP-choline. Last, choline/ethanolaminephosphotransferase catalyzes phosphatidylcholine biosynthesis from CDP-choline. It requires either magnesium or manganese ions as cofactors. Phosphatidylethanolamine is also synthesized from phosphatidylserine at the mitochondrial inner membrane by phosphatidylserine decarboxylase. Phosphatidylserine, itself, is synthesized using a base-exchange reaction with phosphatidylcholine. This reaction is catalyzed by phosphatidylserine synthase which is located in the endoplasmic reticulum membrane.

References:
PMID 19393038, PMID 16305752, PMID 6859873

Pathway: Phosphatidylethanolamine Biosynthesis PE(15:0/20:3(8Z,11Z,14Z)) (SMP0082304, PW083322)